One subsystem of model_with_databases_subs (diCenzo-Lab/011_2023_Soybean_FBA), a genome-scale metabolic model of an organism or community that the file does not name: 6 reactions and 36 genes.

1. Leave R MANNPISOM-RXN c
   Leave_MANNOSE-6P <-> Leave_FRUCTOSE-6P  (cytosol)
   Genes: Leave_GN7V-44271 or Leave_GN7V-50314 or Leave_GN7V-50721 or Leave_GN7V-62188

2. Leave R PHOSMANMUT-RXN c
   Leave_MANNOSE-6P -> Leave_MANNOSE-1P  (cytosol)
   Genes: Leave_GN7V-42682 or Leave_GN7V-54652 or Leave_GN7V-42395 or Leave_GN7V-60768 or Leave_GN7V-63967

3. Leave R 2.7.7.13-RXN c
   Leave_GTP + Leave_MANNOSE-1P + Leave_PROTON -> Leave_GDP-MANNOSE + Leave_PPI  (cytosol)
   Genes: Leave_GN7V-42597 or Leave_GN7V-46438 or Leave_GN7V-47333 or Leave_GN7V-51872 or Leave_GN7V-54288 or Leave_GN7V-60421 or Leave_GN7V-60462 or Leave_GN7V-63757 or Leave_GN7V-64368

4. Root R MANNPISOM-RXN c
   Root_MANNOSE-6P <-> Root_FRUCTOSE-6P  (cytosol)
   Genes: Root_GN7V-44271 or Root_GN7V-50314 or Root_GN7V-50721 or Root_GN7V-62188

5. Root R PHOSMANMUT-RXN c
   Root_MANNOSE-6P -> Root_MANNOSE-1P  (cytosol)
   Genes: Root_GN7V-42682 or Root_GN7V-54652 or Root_GN7V-42395 or Root_GN7V-60768 or Root_GN7V-63967

6. Root R 2.7.7.13-RXN c
   Root_GTP + Root_MANNOSE-1P + Root_PROTON -> Root_GDP-MANNOSE + Root_PPI  (cytosol)
   Genes: Root_GN7V-42597 or Root_GN7V-46438 or Root_GN7V-47333 or Root_GN7V-51872 or Root_GN7V-54288 or Root_GN7V-60421 or Root_GN7V-60462 or Root_GN7V-63757 or Root_GN7V-64368

Genes: Leave_GN7V-42597, Leave_GN7V-46438, Leave_GN7V-47333, Leave_GN7V-51872, Leave_GN7V-54288, Leave_GN7V-60421, Leave_GN7V-60462, Leave_GN7V-63757, Leave_GN7V-64368, Leave_GN7V-44271, Leave_GN7V-50314, Leave_GN7V-50721, Leave_GN7V-62188, Leave_GN7V-42682, Leave_GN7V-54652, Leave_GN7V-42395, Leave_GN7V-60768, Leave_GN7V-63967, Root_GN7V-42597, Root_GN7V-46438, Root_GN7V-47333, Root_GN7V-51872, Root_GN7V-54288, Root_GN7V-60421, Root_GN7V-60462, Root_GN7V-63757, Root_GN7V-64368, Root_GN7V-44271, Root_GN7V-50314, Root_GN7V-50721, Root_GN7V-62188, Root_GN7V-42682, Root_GN7V-54652, Root_GN7V-42395, Root_GN7V-60768, Root_GN7V-63967

Subsystem: Fructose and mannose metabolism rn00520 Amino sugar and nucleotide sugar metabolism rn00541 O-Antigen nucleotide sugar biosynthesis rn01100 Metabolic pathways rn01110 Biosynthesis of secondary metabolites rn01240 Biosynthesis of cofactors rn01250 Biosynthesis of nucleotide sugars MODULE M00114 Ascorbate biosynthesis, plants, fructose-6P => ascorbate